Arginine and proline metabolism in Bacillus atrophaeus ATCC 49822 2
Subsystem of AGORA2 Bacillus atrophaeus ATCC 49822 2, a genome-scale metabolic model of Bacillus atrophaeus ATCC 49822 2, version 2.01. It holds 40 reactions and 54 genes.

- 1-Pyrroline-4-hydroxy-2-carboxylate + H2O + H+ <=> 2,5-Dioxopentanoate + Ammonium in the cytosol. 1-Pyrroline-4-hydroxy-2-carboxylate aminohydrolase (decyclizing) (EC 3.5.4.22), encoded by BATR8222_RS05485.
- 5-Deoxyadenosine + H2O => 5-deoxyribose + Adenine in the cytosol. 5-deoxyadenosine nuclosidase, no gene assigned.
- N(2)-acetyl-L-ornithine + Carbamoyl phosphate => N-Acetyl-L-citrulline + phosphate in the cytosol. N-acetylornithine carbamoyltransferase (EC 2.1.3.9), encoded by WP_013390536.1 or BATR8222_RS00215.
- N(2)-acetyl-L-ornithine + 2-Oxoglutarate <=> 2-acetamido-5-oxopentanoate + L-glutamate in the cytosol. acetylornithine transaminase (EC 2.6.1.11), encoded by 743711.3.1982_7.peg.
- ATP + L-glutamate => ADP + L-Glutamate 5-phosphate in the cytosol. glutamate 5-kinase (EC 2.7.2.11), encoded by 743711.3.4104.peg or 743711.3.601.peg.
- L-Glutamate 5-phosphate + H+ + NADPH <=> L-Glutamate 5-semialdehyde + NADP+ + phosphate in the cytosol. Glutamate-5-semialdehyde dehydrogenase, reversible (EC 1.2.1.41), encoded by 743711.3.600.peg.
- N(2)-acetyl-L-ornithine + L-glutamate <=> N-acetyl-L-glutamate(2-) + Ornithine in the cytosol. ornithine transacetylase (EC 2.3.1.35), encoded by 743711.3.1346_17.peg.
- N-acetyl-L-glutamate(2-) + ATP => N-acetyl-L-gamma-glutamyl phosphate(3-) + ADP in the cytosol. acetylglutamate kinase (EC 2.7.2.8), encoded by 743711.3.1983_19_1.peg.
- 4-Aminobutanoate + L-arginine <=> 4-Guanidinobutanoate + Ornithine in the cytosol. L-Arginine:glycine amidinotransferase, encoded by BATR8222_RS10315.
- 2-Oxoglutarate + Ornithine => L-Glutamate 5-semialdehyde + L-glutamate in the cytosol. ornithine transaminase (EC 2.6.1.13), encoded by BATR8222_RS14500.
- S-Adenosyl-L-methionine + H+ => S-Adenosylmethioninamine + CO2 in the cytosol. Adenosylmethionine Decarboxylase (EC 4.1.1.50), encoded by BATR8222_RS17820.
- Allophanate + H2O + 3 H+ => 2 CO2 + 2 Ammonium in the cytosol. allophanate hydrolase (EC 3.5.1.54), encoded by BATR8222_RS16265 and BATR8222_RS16270.
- 4-Guanidinobutanamide + H2O => 4-Guanidinobutanoate + Ammonium in the cytosol. amidase (EC 3.5.1.4), encoded by BATR8222_RS02560.
- H2O + 2-Phenylacetamide => Ammonium + phenylacetate in the cytosol. amidase (EC 3.5.1.4), encoded by BATR8222_RS02560.
- Acetamide + H2O => Acetate + Ammonium in the cytosol. amidase (EC 3.5.1.4), encoded by BATR8222_RS02560.
- Acrylamide + H2O => acrylate + Ammonium in the cytosol. amidase (EC 3.5.1.4), encoded by BATR8222_RS02560.
- L-arginine + H+ => agmatinium(2+) + CO2 in the cytosol. arginine decarboxylase (EC 4.1.1.19), encoded by AAHT65_RS14735 or BATR8222_RS02025.
- agmatinium(2+) + H2O => Putrescine + Urea in the cytosol. agmatinase (EC 3.5.3.11), encoded by BATR8222_RS10125 or WP_003326487.1.
- Putrescine + Spermidine <=> trimethylenediaminium + Homospermidine in the cytosol. Spermidine:putrescine 4-aminobutyltransferase, encoded by BATR8222_RS03415 or WP_003327530.1 or AAHT65_RS20570 or WP_003327529.1.
- 2 Putrescine <=> Homospermidine + Ammonium in the cytosol. Putrescine:putrescine 4-aminobutyltransferase (ammonia-forming), encoded by BATR8222_RS03415 or WP_003327530.1 or AAHT65_RS20570 or WP_003327529.1.
- H2O + 2 H+ + Urea => CO2 + 2 Ammonium in the cytosol. urease (EC 3.5.1.5), encoded by BATR8222_RS10535 and BATR8222_RS10545 and BATR8222_RS10540.
- creatinine + H2O + H+ <=> N-Methylhydantoin + Ammonium in the cytosol. Creatinine iminohydrolase, encoded by BATR8222_RS05495.
- 2-Oxoglutarate + erythro-4-hydroxy-L-glutamate(1-) => 4-hydroxy-2-oxoglutarate(2-) + L-glutamate in the cytosol. L-Erythro-4-Hydroxyglutamate:2-Oxoglutarate Aminotransferase (EC 2.6.1.1), encoded by WP_003325641.1 or BATR8222_RS14745 or BATR8222_RS09125 or BATR8222_RS05940 or BATR8222_RS16855.
- 4-hydroxy-2-oxoglutarate(2-) <=> glyoxylate + Pyruvate in the cytosol. 2-dehydro-3-deoxy-phosphogluconate aldolase (EC 4.1.2.14), encoded by (BATR8222_RS06070 and BATR8222_RS06070) or BATR8222_RS06070.
- gamma-glutamyl-gamma-butyraldehyde + H2O + NADP+ <=> gamma-glutamyl-gamma aminobutyric acid + 2 H+ + NADPH in the cytosol. gamma-glutamyl-gamma aminobutyric acid dehydrogenase (EC 1.2.1.-), encoded by WP_003328886.1 or BATR8222_RS00960.
- gamma-glutamyl-gamma-butyraldehyde + H2O + NAD+ <=> gamma-glutamyl-gamma aminobutyric acid + 2 H+ + NADH in the cytosol. Gamma-glutamyl-gamma aminobutyric acid dehydrogenase, NAD (EC 1.2.1.-), encoded by BATR8222_RS00960 or WP_003328886.1.
- 5-Methylthioadenosine + H2O => 5-Methylthio-D-ribose + Adenine in the cytosol. methylthioadenosine nucleosidase (EC 3.2.2.16), encoded by BATR8222_RS03715 and BATR8222_RS03715.
- 5-Methylthio-D-ribose + ATP => 5-Methylthio-5-deoxy-D-ribose 1-phosphate + ADP + H+ in the cytosol. 5-methylthioribose kinase (EC 2.7.1.100), encoded by BATR8222_RS02565 or WP_013390492.1.
- 5-Methylthio-5-deoxy-D-ribose 1-phosphate <=> 5-Methylthio-5-deoxy-D-ribulose 1-phosphate in the cytosol. 5-Methylthioribose-1-Phosphate Isomerase (EC 5.3.1.23), encoded by BATR8222_RS02570.
- 5-Methylthio-5-deoxy-D-ribulose 1-phosphate => 2,3-diketo-5-methylthio-1-phosphopentane + H2O in the cytosol. 5-Methylthio-5-Deoxy-D-Ribulose 1-Phosphate Dehydratase (EC 4.2.1.109), encoded by BATR8222_RS02540 or WP_035690245.1.
- L-arginine + H+ + NADPH + O2 => H2O + NADP+ + N-(omega)-Hydroxyarginine in the cytosol. Nitric Oxide Synthase (Intermediate Forming) (EC 1.14.13.39), encoded by BATR8222_RS17245 or WP_003328621.1.
- NADPH + 2 N-(omega)-Hydroxyarginine + 2 O2 => 2 L-citrulline + 2 H2O + H+ + NADP+ + 2 Nitric oxide in the cytosol. N-(omega)-Hydroxyarginine,NADPH:oxygen oxidoreductase (nitric-oxide-forming) (EC 1.14.13.165), encoded by BATR8222_RS17245 or WP_003328621.1.
- NADP+ + L-proline <=> 1-Pyrroline-5-carboxylate + 2 H+ + NADPH in the cytosol. L-ProlineNADP+ 5-oxidoreductase (EC 1.5.1.2), encoded by BATR8222_RS02925 or (WP_003325531.1 or BATR8222_RS04825 or BATR8222_RS19350 or WP_003327412.1 or WP_003326001.1) or BATR8222_RS03930.
- NAD+ + L-proline => 1-Pyrroline-5-carboxylate + 2 H+ + NADH in the cytosol. L-ProlineNAD+ 5-Oxidoreductase (EC 1.5.1.2, 1.5.99.8), encoded by BATR8222_RS02925 or (BATR8222_RS04825 or WP_003325531.1 or WP_003326001.1 or WP_003327412.1 or BATR8222_RS19350).
- FAD + L-proline => 1-Pyrroline-5-carboxylate + FADH2 + H+ in the cytosol. Proline Dehydrogenase (EC 1.5.-.-, 1.5.99.8), encoded by BATR8222_RS11520 or BATR8222_RS08115.
- Acetyl-CoA + Spermidine => N(1)-acetylspermidinium(2+) + CoA + H+ in the cytosol. Spermidine acetyltransferase (EC 2.3.1.57), encoded by speG or BATR8222_RS07415.
- Acetyl-CoA + Spermidine => CoA + H+ + N(8)-acetylspermidinium(2+) in the cytosol. Spermidine acetyltransferase (N8) (EC 2.3.1.57, 2.6.1.29), encoded by BATR8222_RS07415 or speG.
- L-1-Pyrroline-3-hydroxy-5-carboxylate + 2 H+ + NADH <=> trans-4-hydroxy-L-proline + NAD+ in the cytosol. L-hydroxyproline oxidase (NAD), reversible (EC 1.5.1.2, 1.5.1.12), encoded by BATR8222_RS02925.
- L-1-Pyrroline-3-hydroxy-5-carboxylate + 2 H+ + NADPH <=> trans-4-hydroxy-L-proline + NADP+ in the cytosol. L-hydroxyproline oxidase (NADP), reversible (EC 1.5.1.2, 1.5.1.12), encoded by BATR8222_RS02925.
- trans-4-hydroxy-L-proline + FAD => L-1-Pyrroline-3-hydroxy-5-carboxylate + FADH2 + H+ in the cytosol. Proline dehydrogenase (trans-4-Hydroxy-L-proline), irreversible, encoded by BATR8222_RS11520 or BATR8222_RS08115.

Genes: BATR8222_RS05485, 743711.3.1983_19_1.peg, WP_013390536.1, BATR8222_RS00215, 743711.3.1982_7.peg, BATR8222_RS17820, BATR8222_RS10125, WP_003326487.1, BATR8222_RS16265, BATR8222_RS16270, BATR8222_RS02560, BATR8222_RS10315, AAHT65_RS14735, BATR8222_RS02025, BATR8222_RS05495, BATR8222_RS06070, WP_003325641.1, BATR8222_RS14745, BATR8222_RS09125, BATR8222_RS05940, BATR8222_RS16855, 743711.3.600.peg, WP_003328886.1, BATR8222_RS00960, 743711.3.4104.peg, 743711.3.601.peg, BATR8222_RS02925, BATR8222_RS02540, WP_035690245.1, BATR8222_RS03715, BATR8222_RS02570, BATR8222_RS02565, WP_013390492.1, BATR8222_RS17245, WP_003328621.1, BATR8222_RS14500, 743711.3.1346_17.peg, WP_003325531.1, BATR8222_RS04825, BATR8222_RS19350, WP_003327412.1, WP_003326001.1, BATR8222_RS03930, BATR8222_RS11520, BATR8222_RS08115, BATR8222_RS03415, WP_003327530.1, AAHT65_RS20570, WP_003327529.1, speG, BATR8222_RS07415, BATR8222_RS10535, BATR8222_RS10545, BATR8222_RS10540